AGORA2 Prevotella buccae ATCC 33574: Reactions with no subsystem
Organism: Prevotella buccae ATCC 33574
1 reaction.

1. biomass346
   0.0030965 10-Formyltetrahydrofolate + 0.0030965 2-Demethylmenaquinone 8 + 0.0030965 5-Methyltetrahydrofolate + 0.0030965 acyl carrier protein + 0.025011 Peptidoglycan polymer (n subunits) + 0.0030965 Adenosylcobalamin + 0.42793 L-alanine + 0.0030965 S-Adenosyl-L-methionine + 0.2467 L-arginine + 0.20083 L-asparagine + 0.20083 L-aspartate + 40.1102 ATP + 0.0030965 calcium(2+) + 0.0030965 Chloride + 0.010648 cardiolipin (tetraoctadecanoyl, n-C18:0) + 0.010648 cardiolipin (14-methyl-hexadecanoyl, anteiso-C17) + 0.010648 cardiolipin (15-methyl-hexadecanoyl, iso-C17) + 0.0030965 CoA + 0.0030965 Co2+ + 0.025011 core oligosaccharide lipid A + 0.084104 CTP + 0.0030965 Cu2+ + 0.076146 L-cysteine + 0.016 dATP + 0.016042 dCTP + 0.016042 dGTP + DNA replication + 0.02504 dTDP-L-rhamnose + 0.016 dTTP + 0.0030965 FAD + 0.0030965 Fe2+ + 0.0030965 Fe3+ + 0.21909 L-glutamine + 0.21909 L-glutamate + 0.50987 Glycine + 0.0030965 Reduced glutathione + 0.13541 GTP + 35.5403 H2O + 0.079264 L-histidine + 0.2418 L-isoleucine + 0.0030965 potassium + 0.02504 KDO(2)-lipid IV(A) with laurate + 0.37539 L-leucine + 0.28544 L-lysine + 0.1278 L-methionine + 0.0030965 magnesium + 0.0030965 Mn2+ + 0.0030965 Menaquinone 8 + 0.0030965 NAD+ + 0.0030965 NADP+ + 0.010648 phosphatidylethanolamine (dioctadecanoyl, n-C18:0) + 0.010648 Phosphatidylethanolamine (14-methyl-hexadecanoyl, anteiso-C17) + 0.010648 Phosphatidylethanolamine (15-methyl-hexadecanoyl, iso-C17) + 0.010648 Phosphatidylglycerol (dioctadecanoyl, n-C18:0) + 0.010648 Phosphatidylglycerol (14-methyl-hexadecanoyl, anteiso-C17) + 0.010648 Phosphatidylglycerol (15-methyl-hexadecanoyl, iso-C17) + 0.15452 L-phenylalanine + 0.0030965 Protoheme + 0.18435 L-proline + Protein biosynthesis + 0.0030965 Putrescine + 0.0030965 Pyridoxal 5-phosphate + 0.0030965 Ubiquinone-8 + 0.0030965 Riboflavin + RNA transcription + 0.17946 L-serine + 0.0030965 Siroheme + 0.0030965 sulfate + 0.0030965 Spermidine + 0.0030965 5,6,7,8-Tetrahydrofolate + 0.0030965 Thiamine diphosphate + 0.21107 L-threonine + 0.047202 L-tryptophan + 0.12068 L-tyrosine + 0.025011 Undecaprenyl diphosphate + 0.090832 UTP + 0.35223 L-valine + 0.0030965 Zinc => 0.025011 Peptidoglycan polymer (n-1 subunits) + 40 ADP + 0.0030965 apoprotein + Produced biomass + 0.0030965 Cobinamide + 0.0030965 5,6-Dimethylbenzimidazole + 40 H+ + 39.9969 phosphate + 0.4846 Diphosphate  (cytoplasm)